AH_model (Danielmoraisg/Master-degree): Ether lipid metabolism
Organism: an organism or community that the file does not name
3 reactions and 1 gene.

reaction | equation | compartment | EC | gene rule | PMID
aahii: R07386 C3 (O-1-Alk-1-enyl-2-acyl-sn-glycero-3-phosphoethanolamine+Choline<=>Plasmenylcholine+Ethanolamine) | C04756_O-1-Alk-1-enyl-2-acyl-sn-glycero-3-phosphoethanolamine + C00114_Choline <=> C00958_Plasmenylcholine + C00189_Ethanolamine | cytoplasmic | - | - | -
abeab: R06364 C3 (CDP-ethanolamine+1-Alkyl-2-acylglycerol<=>CMP+1-Alkyl-2-acylglycerophosphoethanolamine) | C03201_1-Alkyl-2-acylglycerol + C00570_CDP-ethanolamine <=> C04475_1-Alkyl-2-acylglycerophosphoethanolamine + C00055_CMP | cytoplasmic | 2.7.8.1 | CPT1_KLULA_KLLA0F24354g | -
abeai: R07384 C3 (O-1-Alk-1-enyl-2-acyl-sn-glycero-3-phosphoethanolamine+CMP<=>1-Alkenyl-2-acylglycerol+CDP-ethanolamine) | C04756_O-1-Alk-1-enyl-2-acyl-sn-glycero-3-phosphoethanolamine + C00055_CMP <=> C00570_CDP-ethanolamine + C03454_1-Alkenyl-2-acylglycerol | cytoplasmic | 2.7.8.1 | CPT1_KLULA_KLLA0F24354g | -